anteiso-branched-chain fatty acid biosynthesis in an organism or community that the file does not name
Subsystem of GCA_006742065.1 (dienerlab/2026_strain_course), a genome-scale metabolic model of an organism or community that the file does not name. It holds 90 reactions and 11 genes.

1. L-Leucine:2-oxoglutarate aminotransferase, EC 2.6.1.42
   2-Oxoglutarate + L-Leucine <-> L-Glutamate + 4MOP  (cytosol)
   Genes: AP019716_1_2564

2. L-Valine:2-oxoglutarate aminotransferase, EC 2.6.1.42
   2-Oxoglutarate + L-Valine <-> L-Glutamate + 3-Methyl-2-oxobutanoate  (cytosol)
   Genes: AP019716_1_2564

3. L-Isoleucine:2-oxoglutarate aminotransferase, EC 2.6.1.42
   2-Oxoglutarate + L-Isoleucine <-> L-Glutamate + 3MOP  (cytosol)
   Genes: AP019716_1_2564

4. (S)-3-methyl-2-oxopentanoate:NAD+ 2-oxidoreductase (CoA-methylbutanoylating), EC 1.2.1.25
   NAD + CoA + 3MOP -> CO2 + NADH + 2-Methylbutyryl-CoA  (cytosol)
   Genes: AP019716_1_1462

5. 3-methyl-2-oxobutanoate:NAD+ oxidoreductase (CoA-mehtylpropanoylating), EC 1.2.1.25
   NAD + CoA + 3-Methyl-2-oxobutanoate -> CO2 + NADH + Isobutyryl-CoA  (cytosol)
   Genes: AP019716_1_1462

6. 4-methyl-2-oxopentanoate:NAD+ oxidoreductase (CoA-mehtylpropanoylating), EC 1.2.1.25
   NAD + CoA + 4MOP -> CO2 + NADH + Isovaleryl-CoA  (cytosol)
   Genes: AP019716_1_1462

7. Dodecanoyl-[acyl-carrier protein]:malonyl-CoA C-acyltransferase(decarboxylating, oxoacyl- and enoyl-reducing), EC 1.3.1.9
   H+ + NADH + (2E)-Dodecenoyl-[acp] -> NAD + Dodecanoyl-ACP  (cytosol)
   Genes: AP019716_1_2532 or AP019716_1_594

8. dodecanoyl-[acyl-carrier-protein]:malonyl-[acyl-carrier-protein] C-acyltransferase (decarboxylating), EC 2.3.1.179, 2.3.1.41
   H+ + Dodecanoyl-ACP + Malonyl-acyl-carrierprotein- -> CO2 + 3-oxotetradecanoyl-acp + ACP  (cytosol)
   Genes: AP019716_1_2529 or AP019716_1_2530 or AP019716_1_2534 or AP019716_1_594

9. (3R)-3-Hydroxytetradecanoyl-[acyl-carrier-protein]:NADP+ oxidoreductase, EC 1.1.1.100
   NADP + HMA <-> H+ + NADPH + 3-oxotetradecanoyl-acp  (cytosol)
   Genes: AP019716_1_2530 or AP019716_1_594

10. Dodecanoyl-[acyl-carrier-protein] hydrolase, EC 3.1.2.21
   H2O + Dodecanoyl-ACP -> H+ + ACP + ddca  (cytosol)
   Genes: AP019716_1_2796 or AP019716_1_314 or AP019716_1_3256

11. (3R)-3-Hydroxybutanoyl-[acyl-carrier-protein] hydro-lyase, EC 4.2.1.59
   (R)-3-Hydroxybutanoyl-[acyl-carrier protein] -> H2O + But-2-enoyl-[acyl-carrier protein]  (cytosol)
   Genes: AP019716_1_2527

12. Butyryl-[acyl-carrier protein]:malonyl-CoA C-acyltransferase(decarboxylating, oxoacyl- and enoyl-reducing), EC 1.3.1.9
   H+ + NADH + But-2-enoyl-[acyl-carrier protein] -> NAD + Butyryl-ACP  (cytosol)
   Genes: AP019716_1_2532 or AP019716_1_594

13. butyryl-[acyl-carrier protein]:malonyl-[acyl-carrier-protein] C-acyltransferase (decarboxylating), EC 2.3.1.179, 2.3.1.41
   H+ + Butyryl-ACP + Malonyl-acyl-carrierprotein- -> CO2 + 3-Oxohexanoyl-[acp] + ACP  (cytosol)
   Genes: AP019716_1_2529 or AP019716_1_2530 or AP019716_1_2534 or AP019716_1_594

14. (3R)-3-Hydroxyhexanoyl-[acyl-carrier-protein]:NADP+ oxidoreductase, EC 1.1.1.100
   NADP + D-3-Hydroxyhexanoyl-[acp] <-> H+ + NADPH + 3-Oxohexanoyl-[acp]  (cytosol)
   Genes: AP019716_1_2530 or AP019716_1_594

15. Butyryl-[acyl-carrier protein]:malonyl-CoA C-acyltransferase(decarboxylating, oxoacyl- and enoyl-reducing and thioester-hydrolysing), EC 1.3.1.10, 1.3.1.104, 1.3.1.39
   H+ + NADPH + But-2-enoyl-[acyl-carrier protein] -> NADP + Butyryl-ACP  (cytosol)
   Genes: AP019716_1_2532

16. 3-hydroxyacyl-[acyl-carrier-protein] dehydratase (n-C4:0), EC 4.2.1.59
   (R)-3-Hydroxyacyl-[acyl-carrier protein] <-> H2O + But-2-enoyl-[acyl-carrier protein]  (cytosol)
   Genes: AP019716_1_2527

17. (3R)-3-Hydroxybutanoyl-[acyl-carrier-protein] hydro-lyase, EC 4.2.1.59
   D-3-Hydroxyhexanoyl-[acp] <-> H2O + (2E)-Hexenoyl-[acp]  (cytosol)
   Genes: AP019716_1_2527 or AP019716_1_2530 or AP019716_1_594

18. Hexanoyl-[acyl-carrier protein]:malonyl-CoA C-acyltransferase(decarboxylating, oxoacyl- and enoyl-reducing), EC 1.3.1.9
   H+ + NADH + (2E)-Hexenoyl-[acp] -> NAD + Hexanoyl-ACP  (cytosol)
   Genes: AP019716_1_2532 or AP019716_1_594

19. hexanoyl-[acyl-carrier protein]:malonyl-[acyl-carrier-protein] C-acyltransferase (decarboxylating), EC 2.3.1.179, 2.3.1.41
   H+ + Hexanoyl-ACP + Malonyl-acyl-carrierprotein- -> CO2 + 3-oxooctanoyl-acp + ACP  (cytosol)
   Genes: AP019716_1_2529 or AP019716_1_2530 or AP019716_1_2534 or AP019716_1_594

20. (3R)-3-Hydroxyoctanoyl-[acyl-carrier-protein]:NADP+ oxidoreductase, EC 1.1.1.100
   NADP + (R)-3-Hydroxyoctanoyl-[acyl-carrier protein] <-> H+ + NADPH + 3-oxooctanoyl-acp  (cytosol)
   Genes: AP019716_1_2530 or AP019716_1_594

21. Hexanoyl-[acyl-carrier protein]:oxoacyl- and enoyl-reducing and thioester-hydrolysing), EC 2.3.1.85, 2.3.1.86
   H+ + NADPH + (2E)-Hexenoyl-[acp] -> NADP + Hexanoyl-ACP  (cytosol)
   Genes: AP019716_1_2532 or AP019716_1_594

22. (3R)-3-Hydroxypalmitoyl-[acyl-carrier-protein] hydro-lyase, EC 4.2.1.59
   R-3-hydroxypalmitoyl-acyl-carrierprotein- <-> H2O + (2E)-Hexadecenoyl-[acp]  (cytosol)
   Genes: AP019716_1_2527 or AP019716_1_2530 or AP019716_1_594

23. Hexadecanoyl-[acyl-carrier protein]:malonyl-CoA C-acyltransferase(decarboxylating, oxoacyl- and enoyl-reducing), EC 1.3.1.9
   H+ + NADH + (2E)-Hexadecenoyl-[acp] -> NAD + hexadecanoyl-acp  (cytosol)
   Genes: AP019716_1_2532 or AP019716_1_594

24. Hexadecanoyl-[acyl-carrier protein:malonyl-CoA C-acyltransferase(decarboxylating, oxoacyl- and enoyl-reducing and thioester-hydrolysing), EC 2.3.1.85, 2.3.1.86
   H+ + NADPH + (2E)-Hexadecenoyl-[acp] -> NADP + hexadecanoyl-acp  (cytosol)
   Genes: AP019716_1_2532 or AP019716_1_594

25. trans hexadecenoyl-[acp] reductase, EC 1.3.1.9
   H+ + NADH + (2E)-Hexadecenoyl-[acp] -> NAD + Palmitoyl-ACP  (cytosol)
   Genes: AP019716_1_2532

26. trans hexadecenoyl-[acp] reductase (NADPH, B-specific), EC 1.3.1.10, 1.3.1.104, 1.3.1.39
   H+ + NADPH + (2E)-Hexadecenoyl-[acp] <-> NADP + Palmitoyl-ACP  (cytosol)
   Genes: AP019716_1_2532

27. (3R)-3-Hydroxybutanoyl-[acyl-carrier-protein] hydro-lyase, EC 4.2.1.59
   (R)-3-Hydroxyoctanoyl-[acyl-carrier protein] -> H2O + (2E)-Octenoyl-[acp]  (cytosol)
   Genes: AP019716_1_2527 or AP019716_1_2530 or AP019716_1_594

28. Octanoyl-[acyl-carrier protein]:malonyl-CoA C-acyltransferase(decarboxylating, oxoacyl- and enoyl-reducing), EC 1.3.1.9
   H+ + NADH + (2E)-Octenoyl-[acp] -> NAD + Octanoyl-ACP  (cytosol)
   Genes: AP019716_1_2532 or AP019716_1_594

29. Octanoyl-[acyl-carrier protein]:malonyl-[acyl-carrier-protein] C-acyltransferase (decarboxylating), EC 2.3.1.179, 2.3.1.41
   H+ + Octanoyl-ACP + Malonyl-acyl-carrierprotein- -> CO2 + 3-oxodecanoyl-acp + ACP  (cytosol)
   Genes: AP019716_1_2529 or AP019716_1_2530 or AP019716_1_2534 or AP019716_1_594

30. (3R)-3-Hydroxydecanoyl-[acyl-carrier-protein]:NADP+ oxidoreductase, EC 1.1.1.100
   H+ + NADPH + 3-oxodecanoyl-acp -> NADP + (R)-3-Hydroxydecanoyl-[acyl-carrier protein]  (cytosol)
   Genes: AP019716_1_2530 or AP019716_1_594

31. (3R)-3-Hydroxybutanoyl-[acyl-carrier-protein] hydro-lyase, EC 4.2.1.59
   (R)-3-Hydroxydecanoyl-[acyl-carrier protein] <-> H2O + (2E)-Decenoyl-[acp]  (cytosol)
   Genes: AP019716_1_2527 or AP019716_1_2530 or AP019716_1_594

32. Decanoyl-[acyl-carrier protein]:malonyl-CoA C-acyltransferase(decarboxylating, oxoacyl- and enoyl-reducing), EC 1.3.1.9
   H+ + NADH + (2E)-Decenoyl-[acp] -> NAD + Decanoyl-ACP  (cytosol)
   Genes: AP019716_1_2532 or AP019716_1_594

33. Decanoyl-[acyl-carrier protein]:malonyl-[acyl-carrier-protein] C-acyltransferase (decarboxylating), EC 2.3.1.179, 2.3.1.41
   H+ + Decanoyl-ACP + Malonyl-acyl-carrierprotein- -> CO2 + 3-oxododecanoyl-acp + ACP  (cytosol)
   Genes: AP019716_1_2529 or AP019716_1_2530 or AP019716_1_2534 or AP019716_1_594

34. (3R)-3-Hydroxydodecanoyl-[acyl-carrier-protein]:NADP+ oxidoreductase, EC 1.1.1.100
   NADP + D-3-Hydroxydodecanoyl-[acp] <-> H+ + NADPH + 3-oxododecanoyl-acp  (cytosol)
   Genes: AP019716_1_2530 or AP019716_1_594

35. fatty-acyl-ACP hydrolase, EC 3.1.2.14
   H2O + Decanoyl-ACP -> H+ + ACP + Decanoate  (cytosol)

36. Decanoyl-[acyl-carrier protein]:malonyl-CoA C-acyltransferase(decarboxylating, oxoacyl- and enoyl-reducing and thioester-hydrolysing), EC 2.3.1.85, 2.3.1.86
   H+ + NADPH + (2E)-Decenoyl-[acp] -> NADP + Decanoyl-ACP  (cytosol)
   Genes: AP019716_1_2532 or AP019716_1_594

37. fatty-acyl-ACP hydrolase, EC 3.1.2.14
   H2O + Octanoyl-ACP -> H+ + ACP + octanoate  (cytosol)

38. Octanoyl-[acyl-carrier protein]:malonyl-CoA C-acyltransferase(decarboxylating, oxoacyl- and enoyl-reducing and thioester-hydrolysing), EC 2.3.1.85, 2.3.1.86
   H+ + NADPH + (2E)-Octenoyl-[acp] -> NADP + Octanoyl-ACP  (cytosol)
   Genes: AP019716_1_2532 or AP019716_1_594

39. (3R)-3-Hydroxypalmitoyl-[acyl-carrier-protein] hydro-lyase, EC 4.2.1.59
   HMA <-> H2O + (2E)-Tetradecenoyl-[acp]  (cytosol)
   Genes: AP019716_1_2527 or AP019716_1_2530 or AP019716_1_594

40. Tetradecanoyl-[acyl-carrier protein]:malonyl-CoA C-acyltransferase(decarboxylating, oxoacyl- and enoyl-reducing), EC 1.3.1.9
   H+ + NADH + (2E)-Tetradecenoyl-[acp] -> NAD + Myristoyl-ACP  (cytosol)
   Genes: AP019716_1_2532 or AP019716_1_594

41. Tetradecanoyl-[acyl-carrier protein]:malonyl-[acyl-carrier-protein] C-acyltransferase (decarboxylating), EC 2.3.1.179, 2.3.1.41
   H+ + Myristoyl-ACP + Malonyl-acyl-carrierprotein- -> CO2 + 3-oxohexadecanoyl-acp + ACP  (cytosol)
   Genes: AP019716_1_2529 or AP019716_1_2530 or AP019716_1_2534 or AP019716_1_594

42. (3R)-3-Hydroxypalmitoyl-[acyl-carrier-protein]:NADP+ oxidoreductase, EC 1.1.1.100
   NADP + R-3-hydroxypalmitoyl-acyl-carrierprotein- <-> H+ + NADPH + 3-oxohexadecanoyl-acp  (cytosol)
   Genes: AP019716_1_2530 or AP019716_1_594

43. fatty-acyl-ACP hydrolase, EC 3.1.2.14
   H2O + Myristoyl-ACP -> H+ + ACP + Myristic acid  (cytosol)

44. Tetradecanoyl-[acyl-carrier protein]:malonyl-CoA C-acyltransferase(decarboxylating, oxoacyl- and enoyl-reducing and thioester-hydrolysing), EC 2.3.1.85, 2.3.1.86
   H+ + NADPH + (2E)-Tetradecenoyl-[acp] -> NADP + Myristoyl-ACP  (cytosol)
   Genes: AP019716_1_2532 or AP019716_1_594

45. (3R)-3-Hydroxybutanoyl-[acyl-carrier protein]:NADP+ oxidoreductase, EC 1.1.1.100
   NADP + (R)-3-Hydroxybutanoyl-[acyl-carrier protein] <-> H+ + NADPH + Acetoacetyl-ACP  (cytosol)
   Genes: AP019716_1_2530 or AP019716_1_594

46. Acyl-[acyl-carrier-protein]:malonyl-[acyl-carrier-protein] C-acyltransferase (decarboxylating), EC 2.3.1.179, 2.3.1.41
   H+ + Malonyl-acyl-carrierprotein- + Acetyl-ACP -> CO2 + Acetoacetyl-ACP + ACP  (cytosol)
   Genes: AP019716_1_2529 or AP019716_1_2530 or AP019716_1_2534 or AP019716_1_594

47. Dodecanoyl-[acyl-carrier protein]: malonyl-CoA C-acyltransferase(decarboxylating, oxoacyl- and enoyl-reducing and thioester-hydrolysing), EC 2.3.1.85, 2.3.1.86
   H+ + NADPH + (2E)-Dodecenoyl-[acp] -> NADP + Dodecanoyl-ACP  (cytosol)
   Genes: AP019716_1_2532 or AP019716_1_594

48. 4-methyl-3-oxo-hexanoyl-ACP:NADP+ oxidoreductase, EC 1.1.1.100
   H+ + NADPH + 4-methyl-3-oxo-hexanoyl-ACP <-> NADP + 4-methyl-3-hydroxy-hexanoyl-ACP  (cytosol)
   Genes: AP019716_1_2530

49. 6-methyl-3-oxo-octanoyl-ACP:NADP+ oxidoreductase, EC 1.1.1.100
   H+ + NADPH + 6-methyl-3-oxo-octanoyl-ACP <-> NADP + 6-methyl-3-hydroxy-octanoyl-ACP  (cytosol)
   Genes: AP019716_1_2530

50. 8-methyl-3-oxo-decanoyl-ACP:NADP+ oxidoreductase, EC 1.1.1.100
   H+ + NADPH + 8-methyl-3-oxo-decanoyl-ACP <-> NADP + 8-methyl-3-hydroxy-decanoyl-ACP  (cytosol)
   Genes: AP019716_1_2530

51. 10-methyl-3-oxo-dodecanoyl-ACP:NADP+ oxidoreductase, EC 1.1.1.100
   H+ + NADPH + 10-methyl-3-oxo-dodecanoyl-ACP <-> NADP + 10-methyl-3-hydroxy-dodecanoyl-ACP  (cytosol)
   Genes: AP019716_1_2530

52. 12-methyl-3-oxo-tetra-decanoyl-ACP:NADP+ oxidoreductase, EC 1.1.1.100
   H+ + NADPH + 12-methyl-3-oxo-tetra-decanoyl-ACP <-> NADP + 12-methyl-3-hydroxy-tetra-decanoyl-ACP  (cytosol)
   Genes: AP019716_1_2530

53. 14-methyl-3-oxo-hexa-decanoyl-ACP:NADP+ oxidoreductase, EC 1.1.1.100
   H+ + NADPH + 14-methyl-3-oxo-hexa-decanoyl-ACP <-> NADP + 14-methyl-3-hydroxy-hexa-decanoyl-ACP  (cytosol)
   Genes: AP019716_1_2530

54. 5-methyl-3-oxo-hexanoyl-ACP:NADP+ oxidoreductase, EC 1.1.1.100
   H+ + NADPH + 5-methyl-3-oxo-hexanoyl-ACP <-> NADP + 5-methyl-3-hydroxy-hexanoyl-ACP  (cytosol)
   Genes: AP019716_1_2530

55. 7-methyl-3-oxo-octanoyl-ACP:NADP+ oxidoreductase, EC 1.1.1.100
   H+ + NADPH + 7-methyl-3-oxo-octanoyl-ACP <-> NADP + 7-methyl-3-hydroxy-octanoyl-ACP  (cytosol)
   Genes: AP019716_1_2530

56. 9-methyl-3-oxo-decanoyl-ACP:NADP+ oxidoreductase, EC 1.1.1.100
   H+ + NADPH + 9-methyl-3-oxo-decanoyl-ACP <-> NADP + 9-methyl-3-hydroxy-decanoyl-ACP  (cytosol)
   Genes: AP019716_1_2530

57. 11-methyl-3-oxo-dodecanoyl-ACP:NADP+ oxidoreductase, EC 1.1.1.100
   H+ + NADPH + 11-methyl-3-oxo-dodecanoyl-ACP <-> NADP + 11-methyl-3-hydroxy-dodecanoyl-ACP  (cytosol)
   Genes: AP019716_1_2530

58. 13-methyl-3-oxo-tetra-decanoyl-ACP:NADP+ oxidoreductase, EC 1.1.1.100
   H+ + NADPH + 13-methyl-3-oxo-tetra-decanoyl-ACP <-> NADP + 13-methyl-3-hydroxy-tetra-decanoyl-ACP  (cytosol)
   Genes: AP019716_1_2530

59. 15-methyl-3-oxo-hexa-decanoyl-ACP:NADP+ oxidoreductase, EC 1.1.1.100
   H+ + NADPH + 15-methyl-3-oxo-hexa-decanoyl-ACP <-> NADP + 15-methyl-3-hydroxy-hexa-decanoyl-ACP  (cytosol)
   Genes: AP019716_1_2530

60. 4-methyl-3-oxo-pentanoyl-ACP:NADP+ oxidoreductase, EC 1.1.1.100
   H+ + NADPH + 4-methyl-3-oxo-pentanoyl-ACP <-> NADP + 4-methyl-3-hydroxy-pentanoyl-ACP  (cytosol)
   Genes: AP019716_1_2530

61. 6-methyl-3-oxo-heptanoyl-ACP:NADP+ oxidoreductase, EC 1.1.1.100
   H+ + NADPH + 6-methyl-3-oxo-heptanoyl-ACP <-> NADP + 6-methyl-3-hydroxy-heptanoyl-ACP  (cytosol)
   Genes: AP019716_1_2530

62. 8-methyl-3-oxo-nonanoyl-ACP:NADP+ oxidoreductase, EC 1.1.1.100
   H+ + NADPH + 8-methyl-3-oxo-nonanoyl-ACP <-> NADP + 8-methyl-3-hydroxy-nonanoyl-ACP  (cytosol)
   Genes: AP019716_1_2530

63. 10-methyl-3-oxo-undecanoyl-ACP:NADP+ oxidoreductase, EC 1.1.1.100
   H+ + NADPH + 10-methyl-3-oxo-undecanoyl-ACP <-> NADP + 10-methyl-3-hydroxy-undecanoyl-ACP  (cytosol)
   Genes: AP019716_1_2530

64. 12-methyl-3-oxo-tridecanoyl-ACP:NADP+ oxidoreductase, EC 1.1.1.100
   H+ + NADPH + 12-methyl-3-oxo-tridecanoyl-ACP <-> NADP + 12-methyl-3-hydroxy-tridecanoyl-ACP  (cytosol)
   Genes: AP019716_1_2530

65. 14-methyl-3-oxo-pentadecanoyl-ACP:NADP+ oxidoreductase, EC 1.1.1.100
   H+ + NADPH + 14-methyl-3-oxo-pentadecanoyl-ACP <-> NADP + 14-methyl-3-hydroxy-pentadecanoyl-ACP  (cytosol)
   Genes: AP019716_1_2530

66. 3-Hydroxyoctodecanoyl-ACP:NADP+ oxidoreductase, EC 1.1.1.100
   H+ + NADPH + 3-Oxooctodecanoyl-ACP <-> NADP + 3-Hydroxyoctodecanoyl-ACP  (cytosol)
   Genes: AP019716_1_2530

67. acyl-[acyl-carrier-protein]:NAD+ oxidoreductase, EC 1.3.1.9
   H+ + NADH + trans-2,3-Dehydroacyl-[acyl-carrier protein] -> NAD + Acyl-[acyl-carrier protein]  (cytosol)
   Genes: AP019716_1_2532

68. Acyl-[acyl-carrier protein]:NADP+ oxidoreductase (A-specific), EC 1.3.1.10, 1.3.1.104, 1.3.1.39
   H+ + NADPH + trans-2,3-Dehydroacyl-[acyl-carrier protein] -> NADP + Acyl-[acyl-carrier protein]  (cytosol)
   Genes: AP019716_1_2532

69. (3R)-3-Hydroxypalmitoyl-[acyl-carrier protein] hydro-lyase, EC 4.2.1.59
   R-3-hydroxypalmitoyl-acyl-carrierprotein- <-> H2O + 2-Hexadecenoyl-[acyl-carrier protein]  (cytosol)
   Genes: AP019716_1_2527

70. rxn07579, EC 1.3.1.9
   H+ + NADH + (2E)-Octadecenoyl-[acp] -> NAD + Stearoyl-[acyl-carrier protein]  (cytosol)
   Genes: AP019716_1_2532

71. RXN-9548, EC 3.1.2.14
   H2O + Stearoyl-[acyl-carrier protein] -> H+ + ACP + ocdca  (cytosol)

72. 3-oxoacyl-[acyl-carrier-protein] reductase (n-C12:1), EC 1.1.1.100
   H+ + NADPH + 3-oxo-cis-dodec-5-enoyl-[acyl-carrier protein] <-> NADP + (R)-3-hydroxy-cis-dodec-5-enoyl-[acyl-carrier protein]  (cytosol)
   Genes: AP019716_1_2530

73. 3-hydroxyacyl-[acyl-carrier-protein] dehydratase (n-C12:1), EC 4.2.1.59
   (R)-3-hydroxy-cis-dodec-5-enoyl-[acyl-carrier protein] -> H2O + trans-3-cis-5-dodecenoyl-[acyl-carrier protein]  (cytosol)
   Genes: AP019716_1_2527

74. enoyl-[acyl-carrier-protein] reductase (NADH) (n-C12:1), EC 1.3.1.9
   H+ + NADH + trans-3-cis-5-dodecenoyl-[acyl-carrier protein] <-> NAD + cis-dodec-5-enoyl-[acyl-carrier protein]  (cytosol)
   Genes: AP019716_1_2532

75. enoyl-[acyl-carrier-protein] reductase (NADPH) (n-C12:1), EC 1.3.1.10, 1.3.1.104, 1.3.1.39
   H+ + NADPH + trans-3-cis-5-dodecenoyl-[acyl-carrier protein] <-> NADP + cis-dodec-5-enoyl-[acyl-carrier protein]  (cytosol)
   Genes: AP019716_1_2532

76. 3-oxoacyl-[acyl-carrier-protein] reductase (n-C14:1), EC 1.1.1.100
   H+ + NADPH + 3-oxo-cis-myristol-7-eoyl-[acyl-carrier protein] <-> NADP + (R)-3-hydroxy-cis-myristol-7-eoyl-[acyl-carrier protein]  (cytosol)
   Genes: AP019716_1_2530

77. 3-hydroxyacyl-[acyl-carrier-protein] dehydratase (n-C14:1), EC 4.2.1.59
   (R)-3-hydroxy-cis-myristol-7-eoyl-[acyl-carrier protein] -> H2O + trans-3-cis-7-myristoleoyl-[acyl-carrier protein]  (cytosol)
   Genes: AP019716_1_2527

78. enoyl-[acyl-carrier-protein] reductase (NADH) (n-C14:1), EC 1.3.1.9
   H+ + NADH + trans-3-cis-7-myristoleoyl-[acyl-carrier protein] <-> NAD + Tetradecenoyl-ACP  (cytosol)
   Genes: AP019716_1_2532

79. enoyl-[acyl-carrier-protein] reductase (NADPH) (n-C14:1), EC 1.3.1.10, 1.3.1.104, 1.3.1.39
   H+ + NADPH + trans-3-cis-7-myristoleoyl-[acyl-carrier protein] <-> NADP + Tetradecenoyl-ACP  (cytosol)
   Genes: AP019716_1_2532

80. 3-oxoacyl-[acyl-carrier-protein] reductase (n-C16:1), EC 1.1.1.100
   H+ + NADPH + 3-oxo-cis-palm-9-eoyl-[acyl-carrier protein] <-> NADP + (R)-3-hydroxy-cis-palm-9-eoyl-[acyl-carrier protein]  (cytosol)
   Genes: AP019716_1_2530

81. 3-hydroxyacyl-[acyl-carrier-protein] dehydratase (n-C16:1), EC 4.2.1.59
   (R)-3-hydroxy-cis-palm-9-eoyl-[acyl-carrier protein] -> H2O + trans-3-cis-9-palmitoleoyl-[acyl-carrier protein]  (cytosol)
   Genes: AP019716_1_2527

82. enoyl-[acyl-carrier-protein] reductase (NADH) (n-C16:1), EC 1.3.1.9
   H+ + NADH + trans-3-cis-9-palmitoleoyl-[acyl-carrier protein] <-> NAD + Hexadecenoyl-ACP  (cytosol)
   Genes: AP019716_1_2532

83. enoyl-[acyl-carrier-protein] reductase (NADPH) (n-C16:1), EC 1.3.1.10, 1.3.1.104, 1.3.1.39
   H+ + NADPH + trans-3-cis-9-palmitoleoyl-[acyl-carrier protein] <-> NADP + Hexadecenoyl-ACP  (cytosol)
   Genes: AP019716_1_2532

84. 3-oxoacyl-[acyl-carrier-protein] reductase (n-C18:0), EC 1.1.1.100
   H+ + NADPH + 3-Oxooctadecanoyl-[acyl-carrier protein] <-> NADP + R-3-Hydroxyoctadecanoyl-acyl-carrierprotein-  (cytosol)
   Genes: AP019716_1_2530

85. 3-hydroxyacyl-[acyl-carrier-protein] dehydratase (n-C18:0), EC 4.2.1.59
   R-3-Hydroxyoctadecanoyl-acyl-carrierprotein- -> H2O + trans-octadec-2-enoyl-[acyl-carrier protein]  (cytosol)
   Genes: AP019716_1_2527

86. 3-oxoacyl-[acyl-carrier-protein] reductase (n-C18:1), EC 1.1.1.100
   H+ + NADPH + 3-oxo-cis-vacc-11-enoyl-[acyl-carrier protein] <-> NADP + (R)-3-hydroxy-cis-vacc-11-enoyl-[acyl-carrier protein]  (cytosol)
   Genes: AP019716_1_2530

87. 3-hydroxyacyl-[acyl-carrier-protein] dehydratase (n-C18:1), EC 4.2.1.59
   (R)-3-hydroxy-cis-vacc-11-enoyl-[acyl-carrier protein] -> H2O + trans-3-cis-11-vacceoyl-[acyl-carrier protein]  (cytosol)
   Genes: AP019716_1_2527

88. enoyl-[acyl-carrier-protein] reductase (NADH) (n-C18:1), EC 1.3.1.9
   H+ + NADH + trans-3-cis-11-vacceoyl-[acyl-carrier protein] <-> NAD + Octadecenoyl-ACP  (cytosol)
   Genes: AP019716_1_2532

89. enoyl-[acyl-carrier-protein] reductase (NADPH) (n-C18:1), EC 1.3.1.10, 1.3.1.104, 1.3.1.39
   H+ + NADPH + trans-3-cis-11-vacceoyl-[acyl-carrier protein] <-> NADP + Octadecenoyl-ACP  (cytosol)
   Genes: AP019716_1_2532

90. fatty-acyl-ACP hydrolase, EC 3.1.2.14
   H2O + Octadecanoyl-ACP -> H+ + ACP + ocdca  (cytosol)